Cardiolipin Biosynthesis CL(a-13:0/i-18:0/i-21:0/i-17:0) (SMP0047470, PW048376)

Organism: Homo sapiens
Category: Disease

Summary
Cardiolipin (CL) is an important component of the inner mitochondrial membrane where it constitutes about 20% of the total lipid composition. It is essential for the optimal function of numerous enzymes that are involved in mitochondrial energy metabolism. (Wikipedia) Cardiolipin biosynthesis occurs mainly in the mitochondria, but there also exists an alternative synthesis route for CDP-diacylglycerol that takes place in the endoplasmic reticulum. This second route may supplement this pathway. All membrane-localized enzymes are coloured dark green in the image. First, dihydroxyacetone phosphate (or glycerone phosphate) from glycolysis is used by the cytosolic enzyme glycerol-3-phosphate dehydrogenase [NAD(+)] to synthesize sn-glycerol 3-phosphate. Second, the mitochondrial outer membrane enzyme glycerol-3-phosphate acyltransferase esterifies an acyl-group to the sn-1 position of sn-glycerol 3-phosphate to form 1-acyl-sn-glycerol 3-phosphate (lysophosphatidic acid or LPA). Third, the enzyme 1-acyl-sn-glycerol-3-phosphate acyltransferase converts LPA into phosphatidic acid (PA or 1,2-diacyl-sn-glycerol 3-phosphate) by esterifying an acyl-group to the sn-2 position of the glycerol backbone. PA is then transferred to the inner mitochondrial membrane to continue cardiolipin synthesis. Fourth, magnesium-dependent phosphatidate cytidylyltransferase catalyzes the conversion of PA into CDP-diacylglycerol. Fifth, CDP-diacylglycerol--glycerol-3-phosphate 3-phosphatidyltransferase synthesizes phosphatidylglycerophosphate (PGP). Sixth, phosphatidylglycerophosphatase and protein-tyrosine phosphatase dephosphorylates PGP to form phosphatidylglycerol (PG). Last, cardiolipin synthase catalyzes the synthesis of cardiolipin by transferring a phosphatidyl group from a second CDP-diacylglycerol to PG. It requires a divalent metal cation cofactor. Newly synthesized cardiolipins undergo remodeling, a process carried out by the enzyme tafazzin. A mutated tafazzin gene disrupts this post-synthetic remodeling and causes Barth syndrome (BTHS), an X-linked human disease (PMID: 16973164). BTHS patients seem to lack acyl specificity and consequently, many potential cardiolipin species can exist (PMID: 16226238).

Steps
1. NADH + Dihydroxyacetone phosphate + Hydrogen Ion => NAD + Glycerol 3-phosphate; catalyst: Glycerol-3-phosphate dehydrogenase [NAD(+)], cytoplasmic (GPD1)
2. Anteisotridecanoyl-CoA + Glycerol 3-phosphate => Coenzyme A + LPA(a-13:0/0:0); catalyst: Glycerol-3-phosphate acyltransferase 1, mitochondrial (GPAM)
3. Isooctadecanoyl-CoA + LPA(a-13:0/0:0) => Coenzyme A + PA(a-13:0/i-18:0); catalyst: 1-acyl-sn-glycerol-3-phosphate acyltransferase epsilon (AGPAT5)
4. Cytidine triphosphate + PA(a-13:0/i-18:0) => CDP-DG(a-13:0/i-18:0) + Pyrophosphate; catalyst: Phosphatidate cytidylyltransferase 2 (CDS2); EC 2.7.7.41
5. CDP-DG(a-13:0/i-18:0) + Glycerol 3-phosphate => Cytidine monophosphate + PGP(a-13:0/i-18:0); catalyst: CDP-diacylglycerol--glycerol-3-phosphate 3-phosphatidyltransferase, mitochondrial (PGS1); EC 2.7.8.5
6. Water + PGP(a-13:0/i-18:0) => PG(a-13:0/i-18:0) + Phosphate; catalyst: Phosphatidylglycerophosphatase and protein-tyrosine phosphatase 1 (PTPMT1)
7. PG(a-13:0/i-18:0) + CDP-DG(i-21:0/i-17:0) => Cytidine monophosphate + CL(a-13:0/i-18:0/i-21:0/i-17:0); catalyst: Cardiolipin synthase (CRLS1)

Linked pathways
Glycolysis via Dihydroxyacetone phosphate

Proteins
Phosphatidate cytidylyltransferase 2 (CDS2, O95674); Cardiolipin synthase (CRLS1, Q9UJA2); CDP-diacylglycerol--glycerol-3-phosphate 3-phosphatidyltransferase, mitochondrial (PGS1, Q32NB8); Glycerol-3-phosphate acyltransferase 1, mitochondrial (GPAM, Q9HCL2); Glycerol-3-phosphate dehydrogenase [NAD(+)], cytoplasmic (GPD1, P21695); Phosphatidylglycerophosphatase and protein-tyrosine phosphatase 1 (PTPMT1, Q8WUK0); 1-acyl-sn-glycerol-3-phosphate acyltransferase epsilon (AGPAT5, Q9NUQ2)

Metabolites
Anteisotridecanoyl-CoA; CDP-DG(a-13:0/i-18:0); CDP-DG(i-21:0/i-17:0); CL(a-13:0/i-18:0/i-21:0/i-17:0); Coenzyme A; Cytidine monophosphate; Cytidine triphosphate; Dihydroxyacetone phosphate; Glycerol 3-phosphate; Hydrogen Ion; Isooctadecanoyl-CoA; LPA(a-13:0/0:0); NAD; NADH; PA(a-13:0/i-18:0); PG(a-13:0/i-18:0); PGP(a-13:0/i-18:0); Phosphate; Pyrophosphate; Water

References
PMID 16678169, PMID 21173190, PMID 22409430, PMID 18238778, PMID 16460752, PMID 24549054, PMID 7772607, PMID 14702039, PMID 17974005